Metabolic pathways - Bacillus thuringiensis HD-771 (part 4 of 8)
KEGG pathway bti01100
Organism: Bacillus thuringiensis HD-771 (Prokaryotes > Bacteria > Bacilli > Bacillus)
Genes are placed on KEGG's reference pathway by orthology. The organism may not use every step.

## Proline biosynthesis, glutamate => proline (module M00015, complete in this genome)
3) L-Glutamate 5-semialdehyde <=> (S)-1-Pyrroline-5-carboxylate. L-Glutamate 5-semialdehyde <=> (S)-1-Pyrroline-5-carboxylate + H2O (R03314). Non-enzymatic.
4) (S)-1-Pyrroline-5-carboxylate <=> L-Proline. Reaction R01251 (BTG_03675, BTG_04450, BTG_19975, BTG_28725), as in step 3 of module M00972.

## Pyruvate oxidation, pyruvate => acetyl-CoA (module M00307, complete in this genome)
1) Pyruvate + Thiamin diphosphate => 2-(alpha-Hydroxyethyl)thiamine diphosphate. Pyruvate + Thiamin diphosphate <=> 2-(alpha-Hydroxyethyl)thiamine diphosphate + CO2 (R00014, EC 1.2.4.1, 2.2.1.6). Catalysed by pyruvate dehydrogenase E1 component subunit alpha: BTG_29565; pyruvate dehydrogenase E1 component subunit beta: BTG_29570; acetolactate synthase I/II/III large subunit: BTG_11540, BTG_13755, BTG_16890; acetolactate synthase I/III small subunit: BTG_11535, ilvH.
2) 2-(alpha-Hydroxyethyl)thiamine diphosphate + Enzyme N6-(lipoyl)lysine <=> [Dihydrolipoyllysine-residue acetyltransferase] S-acetyldihydrolipoyllysine + Thiamin diphosphate (R03270, EC 1.2.4.1). Catalysed by pyruvate dehydrogenase E1 component subunit alpha: BTG_29565; pyruvate dehydrogenase E1 component subunit beta: BTG_29570.
3) [Dihydrolipoyllysine-residue acetyltransferase] S-acetyldihydrolipoyllysine => Acetyl-CoA + Enzyme N6-(dihydrolipoyl)lysine. Acetyl-CoA + Enzyme N6-(dihydrolipoyl)lysine <=> CoA + [Dihydrolipoyllysine-residue acetyltransferase] S-acetyldihydrolipoyllysine (R02569, EC 2.3.1.12). Catalysed by pyruvate dehydrogenase E2 component (dihydrolipoyllysine-residue acetyltransferase): BTG_05505, BTG_29575.
Alternative to steps 1-3: Pyruvate <=> Acetyl-CoA. Pyruvate + CoA + NAD+ <=> Acetyl-CoA + CO2 + NADH + H+ (R00209, EC 1.2.1.104). Catalysed by pyruvate dehydrogenase E1 component subunit alpha: BTG_29565; pyruvate dehydrogenase E1 component subunit beta: BTG_29570; dihydrolipoyl dehydrogenase: acoL, BTG_28585, BTG_29580; pyruvate dehydrogenase E2 component (dihydrolipoyllysine-residue acetyltransferase): BTG_05505, BTG_29575. Alternatively: 2 Reduced ferredoxin + Acetyl-CoA + CO2 + 2 H+ <=> 2 Oxidized ferredoxin + Pyruvate + CoA (R01196, EC 1.2.7.11). Catalysed by 2-oxoglutarate/2-oxoacid ferredoxin oxidoreductase subunit alpha: BTG_00370; 2-oxoglutarate/2-oxoacid ferredoxin oxidoreductase subunit beta: BTG_00375.
4) Enzyme N6-(dihydrolipoyl)lysine <=> Enzyme N6-(lipoyl)lysine. Reaction R07618 (acoL, BTG_28585, BTG_29580), as in step 6 of module M00009.

## Phosphatidylethanolamine (PE) biosynthesis, PA => PS => PE (module M00093, complete in this genome)
1) Phosphatidate <=> CDP-diacylglycerol. CTP + Phosphatidate <=> Diphosphate + CDP-diacylglycerol (R01799, EC 2.7.7.41). Catalysed by phosphatidate cytidylyltransferase: BTG_00140.
2) CDP-diacylglycerol <=> Phosphatidylserine. CDP-diacylglycerol + L-Serine <=> CMP + Phosphatidylserine (R01800, EC 2.7.8.8). Catalysed by CDP-diacylglycerol---serine O-phosphatidyltransferase: BTG_13660, BTG_16125.
3) Phosphatidylserine <=> Phosphatidylethanolamine. Phosphatidylserine <=> Phosphatidylethanolamine + CO2 (R02055, EC 4.1.1.65). Catalysed by phosphatidylserine decarboxylase: BTG_27385.

## Arginine biosynthesis, ornithine => arginine (module M00844, complete in this genome)
1) Carbamoyl phosphate + L-Ornithine <=> L-Citrulline. Carbamoyl phosphate + L-Ornithine <=> Orthophosphate + L-Citrulline (R01398, EC 2.1.3.3). Catalysed by ornithine carbamoyltransferase: BTG_19060, BTG_28765.
2) L-Citrulline + L-Aspartate <=> N-(L-Arginino)succinate. ATP + L-Citrulline + L-Aspartate <=> AMP + Diphosphate + N-(L-Arginino)succinate (R01954, EC 6.3.4.5). Catalysed by argininosuccinate synthase: BTG_25715.
3) N-(L-Arginino)succinate <=> L-Arginine + Fumarate. N-(L-Arginino)succinate <=> Fumarate + L-Arginine (R01086, EC 4.3.2.1). Catalysed by argininosuccinate lyase: BTG_01635, BTG_25720.

## Lipoic acid biosynthesis, animals and bacteria, octanoyl-ACP => dihydrolipoyl-H => dihydrolipoyl-E2 (module M00883, complete in this genome)
1) Octanoyl-[acp] <=> [Glycine cleavage system H]-N6-octanoyl-L-lysine. Octanoyl-[acp] + Glycine cleavage system H <=> [Glycine cleavage system H]-N6-octanoyl-L-lysine + Acyl-carrier protein (R12428, EC 2.3.1.181). Catalysed by lipoyl(octanoyl) transferase: BTG_28350.
2) [Glycine cleavage system H]-N6-octanoyl-L-lysine <=> Dihydrolipoylprotein. [Glycine cleavage system H]-N6-octanoyl-L-lysine + [Fe-S] cluster scaffold protein carrying a [4Fe-4S]2+ cluster + 2 S-Adenosyl-L-methionine + 2 Reduced [2Fe-2S] ferredoxin + 8 H+ <=> Dihydrolipoylprotein + [Fe-S] cluster scaffold protein + 2 Hydrogen sulfide + 4 Fe2+ + 2 L-Methionine + 2 5'-Deoxyadenosine + 2 Oxidized [2Fe-2S] ferredoxin (R12424, EC 2.8.1.8). Catalysed by lipoyl synthase: BTG_23980.
3) Dihydrolipoylprotein <=> Enzyme N6-(dihydrolipoyl)lysine. Dihydrolipoylprotein + Lipoyl-carrier protein E2 <=> Glycine cleavage system H + Enzyme N6-(dihydrolipoyl)lysine (R12432, EC 2.3.1.204). Catalysed by lipoyl-[GcvH]:protein N-lipoyltransferase: BTG_21455.

## Cysteine biosynthesis, serine => cysteine (module M00021, complete in this genome)
1) L-Serine <=> O-Acetyl-L-serine. L-Serine + Acetyl-CoA <=> O-Acetyl-L-serine + CoA (R00586, EC 2.3.1.30). Catalysed by serine O-acetyltransferase: BTG_20465.
2) O-Acetyl-L-serine + Hydrogen sulfide <=> L-Cysteine. O-Acetyl-L-serine + Hydrogen sulfide <=> L-Cysteine + Acetate (R00897, EC 2.5.1.47). Catalysed by cysteine synthase: BTG_04710, BTG_11615, BTG_20565.

## GABA biosynthesis, eukaryotes, putrescine => GABA (module M00135, complete in this genome)
1) Putrescine <=> N-Acetylputrescine. Reaction R01156. No gene is listed for this step.
2) N-Acetylputrescine <=> N4-Acetylaminobutanal. N-Acetylputrescine + H2O + Oxygen <=> N4-Acetylaminobutanal + Ammonia + Hydrogen peroxide (R04025, EC 1.4.3.4). Catalysed by monoamine oxidase: BTG_09870, BTG_10320.
3) N4-Acetylaminobutanal <=> 4-Acetamidobutanoate. N4-Acetylaminobutanal + NAD+ + H2O <=> 4-Acetamidobutanoate + NADH + H+ (R05050, EC 1.2.1.3). Catalysed by aldehyde dehydrogenase (NAD+): BTG_01610, BTG_05180, BTG_14315.
4) 4-Acetamidobutanoate <=> 4-Aminobutanoate. Reaction R01987. No gene is listed for this step.

## Phosphate acetyltransferase-acetate kinase pathway, acetyl-CoA => acetate (module M00579, complete in this genome)
1) Acetyl-CoA <=> Acetyl phosphate. Acetyl-CoA + Orthophosphate <=> CoA + Acetyl phosphate (R00230, EC 2.3.1.8). Catalysed by phosphate acetyltransferase: eutD (BTG_21450).
2) Acetyl phosphate <=> Acetate. ATP + Acetate <=> ADP + Acetyl phosphate (R00315, EC 2.7.2.1). Catalysed by acetate kinase: BTG_25675.

## UDP-QuiNAc biosynthesis, UDP-GlcNAc => UDP-QuiNAc (module M01009, complete in this genome)
1) UDP-N-acetyl-alpha-D-glucosamine <=> UDP-2-acetamido-4-dehydro-2,6-dideoxyglucose. UDP-N-acetyl-alpha-D-glucosamine <=> UDP-2-acetamido-4-dehydro-2,6-dideoxyglucose + H2O (R10266, EC 4.2.1.135). Catalysed by UDP-N-acetylglucosamine 4,6-dehydratase: BTG_00625.
2) UDP-2-acetamido-4-dehydro-2,6-dideoxyglucose <=> UDP-2-acetamido-2,6-dideoxy-alpha-D-glucose. UDP-2-acetamido-4-dehydro-2,6-dideoxyglucose + NADPH + H+ <=> UDP-2-acetamido-2,6-dideoxy-alpha-D-glucose + NADP+ (R12556, EC 1.1.1.-). Catalysed by UDP-4-keto-6-deoxy-GlcNAc-4-reductase: BTG_00630.

## beta-Oxidation (module M00087, partly present)
1) Palmitoyl-CoA <=> trans-Hexadec-2-enoyl-CoA. Reaction R01279. No gene is listed for this step.
2) trans-Hexadec-2-enoyl-CoA <=> (S)-3-Hydroxyhexadecanoyl-CoA. (S)-3-Hydroxyhexadecanoyl-CoA <=> trans-Hexadec-2-enoyl-CoA + H2O (R04738, EC 4.2.1.17). Catalysed by enoyl-CoA hydratase: BTG_26260.
3) (S)-3-Hydroxyhexadecanoyl-CoA <=> 3-Oxopalmitoyl-CoA. (S)-3-Hydroxyhexadecanoyl-CoA + NAD+ <=> 3-Oxopalmitoyl-CoA + NADH + H+ (R04737, EC 1.1.1.35). Catalysed by 3-hydroxyacyl-CoA dehydrogenase: BTG_23570.
4) 3-Oxopalmitoyl-CoA <=> Tetradecanoyl-CoA + Acetyl-CoA. Tetradecanoyl-CoA + Acetyl-CoA <=> CoA + 3-Oxopalmitoyl-CoA (R03991, EC 2.3.1.16). Catalysed by acetyl-CoA acyltransferase: BTG_23575.
5) Tetradecanoyl-CoA <=> trans-Tetradec-2-enoyl-CoA. Reaction R03990. No gene is listed for this step.
6) trans-Tetradec-2-enoyl-CoA <=> (S)-3-Hydroxytetradecanoyl-CoA. (S)-3-Hydroxytetradecanoyl-CoA <=> trans-Tetradec-2-enoyl-CoA + H2O (R04740, EC 4.2.1.17). Catalysed by enoyl-CoA hydratase: BTG_26260.
7) (S)-3-Hydroxytetradecanoyl-CoA <=> 3-Oxotetradecanoyl-CoA. (S)-3-Hydroxytetradecanoyl-CoA + NAD+ <=> 3-Oxotetradecanoyl-CoA + NADH (R04739, EC 1.1.1.35). Catalysed by 3-hydroxyacyl-CoA dehydrogenase: BTG_23570.
8) 3-Oxotetradecanoyl-CoA <=> Lauroyl-CoA + Acetyl-CoA. Lauroyl-CoA + Acetyl-CoA <=> CoA + 3-Oxotetradecanoyl-CoA (R03858, EC 2.3.1.16). Catalysed by acetyl-CoA acyltransferase: BTG_23575.
9) Lauroyl-CoA <=> 2-trans-Dodecenoyl-CoA. Reaction R03857. No gene is listed for this step.
10) 2-trans-Dodecenoyl-CoA <=> (S)-3-Hydroxydodecanoyl-CoA. (S)-3-Hydroxydodecanoyl-CoA <=> 2-trans-Dodecenoyl-CoA + H2O (R04170, EC 4.2.1.17). Catalysed by enoyl-CoA hydratase: BTG_26260.
11) (S)-3-Hydroxydodecanoyl-CoA <=> 3-Oxododecanoyl-CoA. (S)-3-Hydroxydodecanoyl-CoA + NAD+ <=> 3-Oxododecanoyl-CoA + NADH + H+ (R04741, EC 1.1.1.35). Catalysed by 3-hydroxyacyl-CoA dehydrogenase: BTG_23570.
12) 3-Oxododecanoyl-CoA <=> Decanoyl-CoA + Acetyl-CoA. Decanoyl-CoA + Acetyl-CoA <=> CoA + 3-Oxododecanoyl-CoA (R04742, EC 2.3.1.16). Catalysed by acetyl-CoA acyltransferase: BTG_23575.
13) Decanoyl-CoA <=> trans-Dec-2-enoyl-CoA. Reaction R04754. No gene is listed for this step.
14) trans-Dec-2-enoyl-CoA <=> (S)-Hydroxydecanoyl-CoA. (S)-Hydroxydecanoyl-CoA <=> trans-Dec-2-enoyl-CoA + H2O (R04744, EC 4.2.1.17). Catalysed by enoyl-CoA hydratase: BTG_26260.
15) (S)-Hydroxydecanoyl-CoA <=> 3-Oxodecanoyl-CoA. (S)-Hydroxydecanoyl-CoA + NAD+ <=> 3-Oxodecanoyl-CoA + NADH + H+ (R04743, EC 1.1.1.35). Catalysed by 3-hydroxyacyl-CoA dehydrogenase: BTG_23570.
16) 3-Oxodecanoyl-CoA <=> Octanoyl-CoA + Acetyl-CoA. Octanoyl-CoA + Acetyl-CoA <=> CoA + 3-Oxodecanoyl-CoA (R03778, EC 2.3.1.16). Catalysed by acetyl-CoA acyltransferase: BTG_23575.
17) Octanoyl-CoA <=> trans-Oct-2-enoyl-CoA. Reaction R03777. No gene is listed for this step.
18) trans-Oct-2-enoyl-CoA <=> (S)-3-Hydroxyoctanoyl-CoA. (S)-3-Hydroxyoctanoyl-CoA <=> trans-Oct-2-enoyl-CoA + H2O (R04746, EC 4.2.1.17). Catalysed by enoyl-CoA hydratase: BTG_26260.
19) (S)-3-Hydroxyoctanoyl-CoA <=> 3-Oxooctanoyl-CoA. (S)-3-Hydroxyoctanoyl-CoA + NAD+ <=> 3-Oxooctanoyl-CoA + NADH + H+ (R04745, EC 1.1.1.35). Catalysed by 3-hydroxyacyl-CoA dehydrogenase: BTG_23570.
20) 3-Oxooctanoyl-CoA <=> Hexanoyl-CoA + Acetyl-CoA. Hexanoyl-CoA + Acetyl-CoA <=> CoA + 3-Oxooctanoyl-CoA (R04747, EC 2.3.1.16). Catalysed by acetyl-CoA acyltransferase: BTG_23575.
21) Hexanoyl-CoA <=> trans-Hex-2-enoyl-CoA. Hexanoyl-CoA + FAD <=> trans-Hex-2-enoyl-CoA + FADH2 (R04751, EC 1.3.8.1). Catalysed by butyryl-CoA dehydrogenase: BTG_21675.
22) trans-Hex-2-enoyl-CoA <=> (S)-Hydroxyhexanoyl-CoA. Reaction R04749. No gene is listed for this step.
23) (S)-Hydroxyhexanoyl-CoA <=> 3-Oxohexanoyl-CoA. (S)-Hydroxyhexanoyl-CoA + NAD+ <=> 3-Oxohexanoyl-CoA + NADH + H+ (R04748, EC 1.1.1.35). Catalysed by 3-hydroxyacyl-CoA dehydrogenase: BTG_23570.
24) 3-Oxohexanoyl-CoA <=> Butanoyl-CoA + Acetyl-CoA. Acetyl-CoA + Butanoyl-CoA <=> CoA + 3-Oxohexanoyl-CoA (R01177, EC 2.3.1.16, 2.3.1.9). Catalysed by acetyl-CoA C-acetyltransferase: BTG_01225, BTG_21655, BTG_29305; acetyl-CoA acyltransferase: BTG_23575.
25) Butanoyl-CoA <=> Crotonoyl-CoA. Butanoyl-CoA + FAD <=> FADH2 + Crotonoyl-CoA (R01175, EC 1.3.8.1). Catalysed by butyryl-CoA dehydrogenase: BTG_21675.
26) Crotonoyl-CoA <=> (S)-3-Hydroxybutanoyl-CoA. (S)-3-Hydroxybutanoyl-CoA <=> Crotonoyl-CoA + H2O (R03026, EC 4.2.1.150, 4.2.1.17). Catalysed by short-chain-enoyl-CoA hydratase: BTG_07000; enoyl-CoA hydratase: BTG_26260.
27) (S)-3-Hydroxybutanoyl-CoA <=> Acetoacetyl-CoA. (S)-3-Hydroxybutanoyl-CoA + NAD+ <=> Acetoacetyl-CoA + NADH + H+ (R01975, EC 1.1.1.35). Catalysed by 3-hydroxyacyl-CoA dehydrogenase: BTG_23570.
28) Acetoacetyl-CoA <=> Acetyl-CoA. 2 Acetyl-CoA <=> CoA + Acetoacetyl-CoA (R00238, EC 2.3.1.16, 2.3.1.9). Catalysed by acetyl-CoA C-acetyltransferase: BTG_01225, BTG_21655, BTG_29305; acetyl-CoA acyltransferase: BTG_23575.

## Heme biosynthesis, plants and bacteria, glutamate => heme (module M00121, partly present)
1) L-Glutamate <=> L-Glutamyl-tRNA(Glu). tRNA(Glu) + L-Glutamate + ATP <=> L-Glutamyl-tRNA(Glu) + Diphosphate + AMP (R05578, EC 6.1.1.24). Catalysed by nondiscriminating glutamyl-tRNA synthetase: gltX (BTG_20470).
2) L-Glutamyl-tRNA(Glu) <=> (S)-4-Amino-5-oxopentanoate. Reaction R04109 (hemA), as in step 1 of module M00926.
3) (S)-4-Amino-5-oxopentanoate <=> 5-Aminolevulinate. Reaction R02272 (BTG_18515, BTG_26505), as in step 2 of module M00926.
4) 5-Aminolevulinate <=> Porphobilinogen. Reaction R00036 (BTG_26500), as in step 3 of module M00926.
5) Porphobilinogen <=> Hydroxymethylbilane. Reaction R00084 (hemC), as in step 4 of module M00926.
6) Hydroxymethylbilane <=> Uroporphyrinogen III. Reaction R03165 (hemD, BTG_09215), as in step 5 of module M00926.
7) Uroporphyrinogen III <=> Coproporphyrinogen III. Reaction R03197 (hemE), as in step 6 of module M00926.
8) Coproporphyrinogen III <=> Protoporphyrinogen IX. Coproporphyrinogen III + 2 S-Adenosyl-L-methionine <=> Protoporphyrinogen IX + 2 CO2 + 2 L-Methionine + 2 5'-Deoxyadenosine (R06895, EC 1.3.98.3). Catalysed by oxygen-independent coproporphyrinogen III oxidase: BTG_16860, BTG_27545.
9) Protoporphyrinogen IX <=> Protoporphyrin. Protoporphyrinogen IX + 3 Oxygen <=> Protoporphyrin + 3 Hydrogen peroxide (R03222, EC 1.3.3.4). Catalysed by protoporphyrinogen/coproporphyrinogen III oxidase: BTG_08105, BTG_15595.
10) Protoporphyrin <=> Heme. Protoporphyrin + Fe2+ <=> Heme + 2 H+ (R00310, EC 4.98.1.1). Catalysed by protoporphyrin/coproporphyrin ferrochelatase: BTG_14980, BTG_15600.

## Lysine biosynthesis, succinyl-DAP pathway, aspartate => lysine (module M00016, partly present)
1) L-Aspartate <=> 4-Phospho-L-aspartate. Reaction R00480 (BTG_00250, BTG_11685), as in step 1 of module M00525.
2) 4-Phospho-L-aspartate <=> L-Aspartate 4-semialdehyde. Reaction R02291 (BTG_00245, BTG_08050), as in step 2 of module M00525.
3) L-Aspartate 4-semialdehyde <=> (2S,4S)-4-Hydroxy-2,3,4,5-tetrahydrodipicolinate. Reaction R10147 (BTG_00255, BTG_05175), as in step 3 of module M00525.
4) (2S,4S)-4-Hydroxy-2,3,4,5-tetrahydrodipicolinate <=> 2,3,4,5-Tetrahydrodipicolinate. Reaction R04198 (BTG_13080), as in step 4 of module M00525. Alternatively: Reaction R04199 (BTG_13080), as in step 4 of module M00525.
5) 2,3,4,5-Tetrahydrodipicolinate <=> N-Succinyl-2-L-amino-6-oxoheptanedioate. Reaction R04365. No gene is listed for this step.
6) N-Succinyl-2-L-amino-6-oxoheptanedioate <=> N-Succinyl-LL-2,6-diaminoheptanedioate. N-Succinyl-LL-2,6-diaminoheptanedioate + 2-Oxoglutarate <=> N-Succinyl-2-L-amino-6-oxoheptanedioate + L-Glutamate (R04475, EC 2.6.1.17). Catalysed by acetylornithine/N-succinyldiaminopimelate aminotransferase: BTG_04305, argD.
7) N-Succinyl-LL-2,6-diaminoheptanedioate <=> LL-2,6-Diaminoheptanedioate. N-Succinyl-LL-2,6-diaminoheptanedioate + H2O <=> Succinate + LL-2,6-Diaminoheptanedioate (R02734, EC 3.5.1.18). Catalysed by succinyl-diaminopimelate desuccinylase: BTG_25330.
8) LL-2,6-Diaminoheptanedioate <=> meso-2,6-Diaminoheptanedioate. Reaction R02735 (dapF), as in step 8 of module M00525.
9) meso-2,6-Diaminoheptanedioate <=> L-Lysine. Reaction R00451 (BTG_13645), as in step 9 of module M00525.

## Thiamine biosynthesis, prokaryotes, AIR (+ DXP/glycine) => TMP/TPP (module M00895, partly present)
1) Sulfur-carrier protein <=> Adenylyl-[sulfur-carrier protein]. Sulfur-carrier protein + ATP <=> Adenylyl-[sulfur-carrier protein] + Diphosphate (R07459, EC 2.7.7.73). Catalysed by sulfur carrier protein ThiS adenylyltransferase: BTG_17470.
2) Adenylyl-[sulfur-carrier protein] <=> Thiocarboxy-[sulfur-carrier protein]. [Enzyme]-S-sulfanylcysteine + Adenylyl-[sulfur-carrier protein] + Reduced acceptor <=> AMP + Thiocarboxy-[sulfur-carrier protein] + [Enzyme]-cysteine + Acceptor (R07461, EC 2.8.1.4). Catalysed by tRNA uracil 4-sulfurtransferase: BTG_25625.
3) New starting compound: Glycine <=> Iminoglycine. Glycine + Oxygen <=> Iminoglycine + Hydrogen peroxide (R07463, EC 1.4.3.19). Catalysed by glycine oxidase: BTG_17485.
4) 1-Deoxy-D-xylulose 5-phosphate + Iminoglycine + Thiocarboxy-[sulfur-carrier protein] <=> 2-[(2R,5Z)-2-Carboxy-4-methylthiazol-5(2H)-ylidene]ethyl phosphate. 1-Deoxy-D-xylulose 5-phosphate + Iminoglycine + Thiocarboxy-[sulfur-carrier protein] <=> 2-[(2R,5Z)-2-Carboxy-4-methylthiazol-5(2H)-ylidene]ethyl phosphate + Sulfur-carrier protein + 2 H2O (R10247, EC 2.8.1.10). Catalysed by thiazole synthase: thiG (BTG_17475).
5) 2-[(2R,5Z)-2-Carboxy-4-methylthiazol-5(2H)-ylidene]ethyl phosphate <=> 2-(2-Carboxy-4-methylthiazol-5-yl)ethyl phosphate (R09977, EC 5.3.99.10). Catalysed by thiazole tautomerase (transcriptional regulator TenI): BTG_17490.
6) New starting compound: Aminoimidazole ribotide <=> 4-Amino-2-methyl-5-(phosphooxymethyl)pyrimidine. Aminoimidazole ribotide + S-Adenosyl-L-methionine <=> 4-Amino-2-methyl-5-(phosphooxymethyl)pyrimidine + 5'-Deoxyadenosine + L-Methionine + Formate + CO (R03472, EC 4.1.99.17). Catalysed by phosphomethylpyrimidine synthase: BTG_22265.
7) 4-Amino-2-methyl-5-(phosphooxymethyl)pyrimidine <=> 4-Amino-5-hydroxymethyl-2-methylpyrimidine diphosphate. Reaction R04509 (BTG_17465), as in step 3 of module M00899.
8) 4-Amino-5-hydroxymethyl-2-methylpyrimidine diphosphate + 2-(2-Carboxy-4-methylthiazol-5-yl)ethyl phosphate <=> Thiamin monophosphate. 4-Amino-5-hydroxymethyl-2-methylpyrimidine diphosphate + 2-(2-Carboxy-4-methylthiazol-5-yl)ethyl phosphate <=> Thiamin monophosphate + Diphosphate + CO2 (R10712, EC 2.5.1.3). Catalysed by thiamine-phosphate pyrophosphorylase: thiE.
9) Thiamin monophosphate <=> Thiamin diphosphate. Reaction R00617. No gene is listed for this step.

## De novo pyrimidine biosynthesis, glutamine (+ PRPP) => UMP (module M00051, partly present)
1) L-Glutamine <=> Carbamoyl phosphate. 2 ATP + L-Glutamine + HCO3- + H2O <=> 2 ADP + Orthophosphate + L-Glutamate + Carbamoyl phosphate (R00575, EC 6.3.5.5). Catalysed by carbamoyl-phosphate synthase large subunit: carB (BTG_30340); carbamoyl-phosphate synthase small subunit: BTG_30335.
2) Carbamoyl phosphate <=> N-Carbamoyl-L-aspartate. Carbamoyl phosphate + L-Aspartate <=> Orthophosphate + N-Carbamoyl-L-aspartate (R01397, EC 2.1.3.2). Catalysed by aspartate carbamoyltransferase catalytic subunit: pyrB (BTG_30325).
3) N-Carbamoyl-L-aspartate <=> (S)-Dihydroorotate. (S)-Dihydroorotate + H2O <=> N-Carbamoyl-L-aspartate (R01993, EC 3.5.2.3). Catalysed by dihydroorotase: BTG_24560, pyrC (BTG_30330).
4) (S)-Dihydroorotate <=> Orotate. (S)-Dihydroorotate + NAD+ <=> Orotate + H+ + NADH (R01869, EC 1.3.1.14). Catalysed by dihydroorotate dehydrogenase electron transfer subunit: BTG_30345; dihydroorotate dehydrogenase (NAD+) catalytic subunit: BTG_30350.
5) Orotate + 5-Phospho-alpha-D-ribose 1-diphosphate <=> Orotidine 5'-phosphate. Orotidine 5'-phosphate + Diphosphate <=> Orotate + 5-Phospho-alpha-D-ribose 1-diphosphate (R01870, EC 2.4.2.10). Catalysed by orotate phosphoribosyltransferase: pyrE (BTG_30360).
6) Orotidine 5'-phosphate <=> UMP. Orotidine 5'-phosphate <=> UMP + CO2 (R00965, EC 4.1.1.23). Catalysed by orotidine-5'-phosphate decarboxylase: BTG_30355.

## Leucine degradation, leucine => acetoacetate + acetyl-CoA (module M00036, partly present)
1) L-Leucine <=> 4-Methyl-2-oxopentanoate. L-Leucine + 2-Oxoglutarate <=> 4-Methyl-2-oxopentanoate + L-Glutamate (R01090, EC 2.6.1.42). Catalysed by branched-chain amino acid aminotransferase: BTG_11545, BTG_13760.
2) 4-Methyl-2-oxopentanoate + Enzyme N6-(lipoyl)lysine => [Dihydrolipoyllysine-residue (2-methylpropanoyl)transferase] S-(3-methylbutanoyl)dihydrolipoyllysine. 4-Methyl-2-oxopentanoate + Thiamin diphosphate <=> 3-Methyl-1-hydroxybutyl-ThPP + CO2 (R07601, EC 1.2.4.4). Catalysed by 2-oxoisovalerate dehydrogenase E1 component subunit alpha: BTG_28590; 2-oxoisovalerate dehydrogenase E1 component subunit beta: BTG_28595. Then: 3-Methyl-1-hydroxybutyl-ThPP + Enzyme N6-(lipoyl)lysine <=> [Dihydrolipoyllysine-residue (2-methylpropanoyl)transferase] S-(3-methylbutanoyl)dihydrolipoyllysine + Thiamin diphosphate (R07602, EC 1.2.4.4). Catalysed by 2-oxoisovalerate dehydrogenase E1 component subunit alpha: BTG_28590; 2-oxoisovalerate dehydrogenase E1 component subunit beta: BTG_28595.
3) [Dihydrolipoyllysine-residue (2-methylpropanoyl)transferase] S-(3-methylbutanoyl)dihydrolipoyllysine <=> 3-Methylbutanoyl-CoA + Enzyme N6-(dihydrolipoyl)lysine. 3-Methylbutanoyl-CoA + Enzyme N6-(dihydrolipoyl)lysine <=> CoA + [Dihydrolipoyllysine-residue (2-methylpropanoyl)transferase] S-(3-methylbutanoyl)dihydrolipoyllysine (R04097, EC 2.3.1.168). Catalysed by 2-oxoisovalerate dehydrogenase E2 component (dihydrolipoyl transacylase): BTG_28600.
4) Enzyme N6-(dihydrolipoyl)lysine <=> Enzyme N6-(lipoyl)lysine. Reaction R07618 (acoL, BTG_28585, BTG_29580), as in step 6 of module M00009.
5) From the product of step 3: 3-Methylbutanoyl-CoA <=> 3-Methylcrotonyl-CoA. Reaction R04095. No gene is listed for this step.
6) 3-Methylcrotonyl-CoA <=> 3-Methylglutaconyl-CoA. Reaction R04138. No gene is listed for this step.
7) 3-Methylglutaconyl-CoA <=> (S)-3-Hydroxy-3-methylglutaryl-CoA. Reaction R02085. No gene is listed for this step.
8) (S)-3-Hydroxy-3-methylglutaryl-CoA <=> Acetoacetate. (S)-3-Hydroxy-3-methylglutaryl-CoA <=> Acetyl-CoA + Acetoacetate (R01360, EC 4.1.3.4). Catalysed by hydroxymethylglutaryl-CoA lyase: BTG_07005.

## NAD biosynthesis, tryptophan => quinolinate => NAD (module M00912, partly present)
1) L-Tryptophan <=> L-Formylkynurenine. L-Tryptophan + Oxygen <=> L-Formylkynurenine (R00678, EC 1.13.11.11). Catalysed by tryptophan 2,3-dioxygenase: BTG_05910.
2) L-Formylkynurenine <=> L-Kynurenine. L-Formylkynurenine + H2O <=> Formate + L-Kynurenine (R01959, EC 3.5.1.9). Catalysed by arylformamidase: BTG_05905.
3) L-Kynurenine <=> 3-Hydroxy-L-kynurenine. Reaction R01960. No gene is listed for this step.
4) 3-Hydroxy-L-kynurenine <=> 3-Hydroxyanthranilate. 3-Hydroxy-L-kynurenine + H2O <=> 3-Hydroxyanthranilate + L-Alanine (R02668, EC 3.7.1.3). Catalysed by kynureninase: BTG_05900.
5) 3-Hydroxyanthranilate <=> 2-Amino-3-carboxymuconate semialdehyde. Reaction R02665. No gene is listed for this step.
6) 2-Amino-3-carboxymuconate semialdehyde <=> Quinolinate. Quinolinate + H2O <=> 2-Amino-3-carboxymuconate semialdehyde (R04293). Non-enzymatic.
7) Quinolinate <=> Nicotinate D-ribonucleotide. Reaction R03348 (BTG_26930), as in step 3 of module M00115.
8) Nicotinate D-ribonucleotide <=> Deamino-NAD+. Reaction R03005 (nadD), as in step 4 of module M00115.
9) Deamino-NAD+ <=> NAD+. Reaction R00189 (nadE), as in step 5 of module M00115.

## Pyrimidine deoxyribonucleotide biosynthesis, UDP => dTTP (module M00938, partly present)
1) UDP <=> dUDP. Reaction R02018 (BTG_13975, nrdF), as in step 7 of module M00053.
2) dUDP <=> dUTP. Reaction R02331 (ndk), as in step 8 of module M00053.
3) dUTP <=> dUMP. Reaction R02100. No gene is listed for this step.
4) dUMP <=> dTMP. dUMP + 5,10-Methylenetetrahydrofolate <=> Dihydrofolate + dTMP (R02101, EC 2.1.1.45). Catalysed by thymidylate synthase: thyA (BTG_08930).
5) dTMP <=> dTDP. ATP + dTMP <=> ADP + dTDP (R02094, EC 2.7.4.9). Catalysed by dTMP kinase: tmk (BTG_20755).
6) dTDP <=> dTTP. ATP + dTDP <=> ADP + dTTP (R02093, EC 2.7.4.6). Catalysed by nucleoside-diphosphate kinase: ndk.

## Tyrosine degradation, tyrosine => homogentisate (module M00044, partly present)
1) L-Tyrosine <=> 3-(4-Hydroxyphenyl)pyruvate. L-Tyrosine + 2-Oxoglutarate <=> 3-(4-Hydroxyphenyl)pyruvate + L-Glutamate (R00734, EC 2.6.1.1, 2.6.1.9). Catalysed by aspartate aminotransferase: BTG_13015; histidinol-phosphate aminotransferase: BTG_04630, BTG_13150. Alternatively: L-Tyrosine + H2O + Oxygen <=> 3-(4-Hydroxyphenyl)pyruvate + Ammonia + Hydrogen peroxide (R00729, EC 1.4.3.2). Catalysed by L-amino-acid oxidase: BTG_09870, BTG_10320.
2) 3-(4-Hydroxyphenyl)pyruvate <=> Homogentisate. 3-(4-Hydroxyphenyl)pyruvate + Oxygen <=> Homogentisate + CO2 (R02521, EC 1.13.11.27). Catalysed by 4-hydroxyphenylpyruvate dioxygenase: BTG_19790.
3) Homogentisate <=> 4-Maleylacetoacetate. Homogentisate + Oxygen <=> 4-Maleylacetoacetate (R02519, EC 1.13.11.5). Catalysed by homogentisate 1,2-dioxygenase: BTG_19780.
4) 4-Maleylacetoacetate <=> 4-Fumarylacetoacetate. Reaction R03181. No gene is listed for this step.
5) 4-Fumarylacetoacetate <=> Acetoacetate + Fumarate. Reaction R01364. No gene is listed for this step.

## Assimilatory sulfate reduction, sulfate => H2S (module M00176, partly present)
1) Sulfate <=> Adenylyl sulfate. ATP + Sulfate <=> Diphosphate + Adenylyl sulfate (R00529, EC 2.7.7.4). Catalysed by sulfate adenylyltransferase: sat (BTG_13630).
2) Adenylyl sulfate <=> 3'-Phosphoadenylyl sulfate. ATP + Adenylyl sulfate <=> ADP + 3'-Phosphoadenylyl sulfate (R00509, EC 2.7.1.25). Catalysed by adenylylsulfate kinase: BTG_13625.
3) 3'-Phosphoadenylyl sulfate <=> Sulfite. Thioredoxin + 3'-Phosphoadenylyl sulfate <=> Thioredoxin disulfide + Sulfite + Adenosine 3',5'-bisphosphate (R02021, EC 1.8.4.8). Catalysed by phosphoadenosine phosphosulfate reductase: BTG_13635.
4) Sulfite <=> Hydrogen sulfide. Hydrogen sulfide + 3 NADP+ + 3 H2O <=> Sulfite + 3 NADPH + 3 H+ (R00858, EC 1.8.1.2). Catalysed by sulfite reductase (NADPH) flavoprotein alpha-component: BTG_25095.

## Assimilatory nitrate reduction, nitrate => ammonia (module M00531, partly present)
1) Nitrate <=> Nitrite. Nitrite + Acceptor + H2O <=> Nitrate + Reduced acceptor (R00798, EC 1.7.99.-). Catalysed by nitrate reductase / nitrite oxidoreductase, alpha subunit: narG (BTG_09295); nitrate reductase / nitrite oxidoreductase, beta subunit: narH (BTG_09290); nitrate reductase gamma subunit: BTG_09280.
2) Nitrite <=> Ammonia. Ammonia + 2 H2O + 6 Oxidized ferredoxin <=> Nitrite + 6 Reduced ferredoxin + 6 H+ (R00790, EC 1.7.7.1). Catalysed by ferredoxin-nitrite reductase: BTG_13620. Alternatively: Ammonia + 3 NAD+ + 2 H2O <=> Nitrite + 3 NADH + 3 H+ (R00787, EC 1.7.1.4). Catalysed by nitrite reductase [NAD(P)H] small subunit: BTG_09210; nitrite reductase [NAD(P)H] large subunit: BTG_09205. Alternatively: Ammonia + 3 NADP+ + 2 H2O <=> Nitrite + 3 NADPH + 3 H+ (R00789, EC 1.7.1.4). Catalysed by nitrite reductase [NAD(P)H] small subunit: BTG_09210; nitrite reductase [NAD(P)H] large subunit: BTG_09205.

## Adenine ribonucleotide degradation, AMP => Urate (module M00958, partly present)
1) AMP <=> IMP. Reaction R00181. No gene is listed for this step.
2) IMP <=> Inosine. IMP + H2O <=> Inosine + Orthophosphate (R01126, EC 3.1.3.5). Catalysed by 5'-nucleotidase: BTG_23960; 5'-nucleotidase / UDP-sugar diphosphatase: BTG_03605.
3) From the substrate of step 1: AMP <=> Adenosine. AMP + H2O <=> Adenosine + Orthophosphate (R00183, EC 3.1.3.5). Catalysed by 5'-nucleotidase: BTG_23960; 5'-nucleotidase / UDP-sugar diphosphatase: BTG_03605.
4) Adenosine <=> Inosine. Adenosine + H2O <=> Inosine + Ammonia (R01560, EC 3.5.4.4). Catalysed by purine-nucleoside/S-methyl-5'-thioadenosine phosphorylase / adenosine deaminase: BTG_30265.
5) Inosine <=> Hypoxanthine. Inosine + Orthophosphate <=> Hypoxanthine + alpha-D-Ribose 1-phosphate (R01863, EC 2.4.2.1). Catalysed by purine-nucleoside phosphorylase: BTG_28975; purine-nucleoside phosphorylase: deoD (BTG_13425); purine-nucleoside/S-methyl-5'-thioadenosine phosphorylase / adenosine deaminase: BTG_30265.
6) Hypoxanthine <=> Xanthine. Reaction R01768 or R01769. No gene is listed for this step.
7) Xanthine <=> Urate. Reaction R02103 or R02107. No gene is listed for this step.

## GABA (gamma-Aminobutyrate) shunt (module M00027, partly present)
1) L-Glutamate <=> 4-Aminobutanoate. Reaction R00261. No gene is listed for this step.
2) 4-Aminobutanoate <=> Succinate semialdehyde. 4-Aminobutanoate + 2-Oxoglutarate <=> Succinate semialdehyde + L-Glutamate (R01648, EC 2.6.1.19). Catalysed by 4-aminobutyrate aminotransferase / (S)-3-amino-2-methylpropionate transaminase / 5-aminovalerate transaminase: BTG_19320.
3) Succinate semialdehyde <=> Succinate. Succinate semialdehyde + NAD+ + H2O <=> Succinate + NADH + H+ (R00713, EC 1.2.1.16). Catalysed by succinate-semialdehyde dehydrogenase / glutarate-semialdehyde dehydrogenase: BTG_19310. Alternatively: Succinate semialdehyde + NADP+ + H2O <=> Succinate + NADPH + H+ (R00714, EC 1.2.1.16, 1.2.1.79). Catalysed by succinate-semialdehyde dehydrogenase / glutarate-semialdehyde dehydrogenase: BTG_19310.

## Isoleucine biosynthesis, pyruvate => 2-oxobutanoate (module M00535, partly present)
1) Pyruvate <=> (R)-2-Methylmalate. Reaction R07399. No gene is listed for this step.
2) (R)-2-Methylmalate <=> 2-Methylmaleate. (R)-2-Methylmalate <=> 2-Methylmaleate + H2O (R03896, EC 4.2.1.35). Catalysed by 3-isopropylmalate/(R)-2-methylmalate dehydratase large subunit: BTG_13730; 3-isopropylmalate/(R)-2-methylmalate dehydratase small subunit: leuD.
3) 2-Methylmaleate <=> D-erythro-3-Methylmalate. 2-Methylmaleate + H2O <=> D-erythro-3-Methylmalate (R03898, EC 4.2.1.35). Catalysed by 3-isopropylmalate/(R)-2-methylmalate dehydratase large subunit: BTG_13730; 3-isopropylmalate/(R)-2-methylmalate dehydratase small subunit: leuD.
4) D-erythro-3-Methylmalate <=> 2-Oxobutanoate. 2-Oxobutanoate + CO2 + NADH + H+ <=> D-erythro-3-Methylmalate + NAD+ (R00994, EC 1.1.1.85). Catalysed by 3-isopropylmalate dehydrogenase: BTG_13735.

## GDP-D-Rha4N biosynthesis, Fru-6P => GDP-D-Rha4N (module M01006, partly present)
1) D-Fructose 6-phosphate <=> D-Mannose 6-phosphate. Reaction R00772. No gene is listed for this step.
2) D-Mannose 6-phosphate <=> D-Mannose 1-phosphate (R01818, EC 5.4.2.8). Catalysed by mannose-1-phosphate guanylyltransferase / phosphomannomutase: BTG_27795.
3) D-Mannose 1-phosphate <=> GDP-mannose. GTP + D-Mannose 1-phosphate <=> Diphosphate + GDP-mannose (R00885, EC 2.7.7.13). Catalysed by mannose-1-phosphate guanylyltransferase / phosphomannomutase: BTG_27795.
